One subsystem of gapseq_com (YunliEricHsieh/IMIC), a genome-scale metabolic model of an organism or community that the file does not name: 38 reactions and 42 genes.
The model file names no subsystems; reactions are grouped by the subsystem or pathway that their identifiers have in BiGG, VMH, KEGG or MetaCyc, so a group may be only a fragment of its pathway.

1. Acyl-CoA:2-acyl-sn-glycerol-3-phosphate O-acyltransferase
   Acyl-CoA-c0 + 2-Acyl-sn-glycerol 3-phosphate-c0 → H+-c0 + 1,2-diacyl-sn-glycerol 3-phosphate-c0 + CoA-c0  (c 8)
   Genes: HLX50_12035

2. 1-tetradecanoyl-sn-glycerol 3-phosphate O-acyltransferase (n-C12:0)
   H+-c0 + 1-dodecanoyl-sn-glycerol 3-phosphate-c0 + Dodecanoyl-ACP-c0 → 1,2-didodecanoyl-sn-glycerol 3-phosphate-c0 + ACP-c0  (c 8)
   Genes: HLX50_23170

3. 1-tetradecanoyl-sn-glycerol 3-phosphate O-acyltransferase (n-C14:0)
   1,2-ditetradecanoyl-sn-glycerol 3-phosphate-c0 + ACP-c0 → H+-c0 + Myristoyl-ACP-c0 + 1-tetradecanoyl-sn-glycerol 3-phosphate-c0  (c 8)
   Genes: HLX50_12195

4. 1-tetradecanoyl-sn-glycerol 3-phosphate O-acyltransferase (n-C14:0)
   H+-c0 + Myristoyl-ACP-c0 + 1-tetradecanoyl-sn-glycerol 3-phosphate-c0 → 1,2-ditetradecanoyl-sn-glycerol 3-phosphate-c0 + ACP-c0  (c 8)
   Genes: HLX50_02385 or HLX50_21220 or HLX50_22605

5. glycerol-3-phosphate acyltransferase (C14:0)
   1-tetradecanoyl-sn-glycerol 3-phosphate-c0 + ACP-c0 → Glycerol-3-phosphate-c0 + Myristoyl-ACP-c0  (c 8)
   Genes: HLX50_02890 or HLX50_12750

6. Acyl-CoA:sn-glycerol-3-phosphate 2-O-acyltransferase
   Glycerol-3-phosphate-c0 + Acyl-CoA-c0 → CoA-c0 + 2-Acyl-sn-glycerol 3-phosphate-c0  (c 8)
   Genes: HLX50_20085 or HLX50_22525

7. glycerol-3-phosphate: acyl-coa acyltransferase (16:0)
   CoA-c0 + 1-hexadecanoyl-sn-glycerol 3-phosphate-c0 → H+-c0 + Palmitoyl-CoA-c0 + Glycerol-3-phosphate-c0  (c 8)
   Genes: HLX50_03260 or HLX50_14990 or HLX50_20295 or HLX50_22670

8. palmitoyl-1-acylglycerol-3-phosphate O-acyltransferase
   Palmitoyl-CoA-c0 + 1-hexadecanoyl-sn-glycerol 3-phosphate-c0 → CoA-c0 + 1,2-dihexadecanoyl-sn-glycerol 3-phosphate-c0  (c 8)
   Genes: HLX50_20470

9. 1-octadecanoyl-sn-glycerol 3-phosphate O-acyltransferase (n-C18:0)
   H+-c0 + Octadecanoyl-ACP-c0 + 1-octadecanoyl-sn-glycerol 3-phosphate-c0 → 1,2-dioctadecanoyl-sn-glycerol 3-phosphate-c0 + ACP-c0  (c 8)

10. glycerol-3-phosphate acyltransferase (C14:1)
   H+-c0 + Tetradecenoyl-ACP-c0 + Glycerol-3-phosphate-c0 → 1-tetradec-7-enoyl-sn-glycerol 3-phosphate-c0 + ACP-c0  (c 8)
   Genes: HLX50_10455

11. 1-tetradec-7-enoyl-sn-glycerol 3-phosphate O-acyltransferase (n-C14:1)
   Tetradecenoyl-ACP-c0 + 1-tetradec-7-enoyl-sn-glycerol 3-phosphate-c0 → 1,2-ditetradec-7-enoyl-sn-glycerol 3-phosphate-c0 + ACP-c0  (c 8)
   Genes: HLX50_02375 and HLX50_02380

12. glycerol-3-phosphate acyltransferase (C16:0)
   H+-c0 + Glycerol-3-phosphate-c0 + Palmitoyl-ACP-c0 → ACP-c0 + 1-hexadecanoyl-sn-glycerol 3-phosphate-c0  (c 8)
   Genes: HLX50_10455

13. 1-hexadecanoyl-sn-glycerol 3-phosphate O-acyltransferase (n-C16:0)
   Palmitoyl-ACP-c0 + 1-hexadecanoyl-sn-glycerol 3-phosphate-c0 → 1,2-dihexadecanoyl-sn-glycerol 3-phosphate-c0 + ACP-c0  (c 8)
   Genes: HLX50_11315

14. glycerol-3-phosphate acyltransferase (C16:1)
   H+-c0 + Hexadecenoyl-ACP-c0 + Glycerol-3-phosphate-c0 → ACP-c0 + 1-hexadec-9-enoyl-sn-glycerol 3-phosphate-c0  (c 8)
   Genes: HLX50_00170

15. 1-hexadec-7-enoyl-sn-glycerol 3-phosphate O-acyltransferase (n-C16:1)
   Hexadecenoyl-ACP-c0 + 1-hexadec-9-enoyl-sn-glycerol 3-phosphate-c0 → 1,2-dihexadec-9-enoyl-sn-glycerol 3-phosphate-c0 + ACP-c0  (c 8)
   Genes: HLX50_10550 or HLX50_12115

16. glycerol-3-phosphate acyltransferase (C18:1)
   H+-c0 + Glycerol-3-phosphate-c0 + Octadecenoyl-ACP-c0 → ACP-c0 + 1-octadec-11-enoyl-sn-glycerol 3-phosphate-c0  (c 8)

17. 1-octadec-7-enoyl-sn-glycerol 3-phosphate O-acyltransferase (n-C18:1)
   Octadecenoyl-ACP-c0 + 1-octadec-11-enoyl-sn-glycerol 3-phosphate-c0 → 1,2-dioctadec-11-enoyl-sn-glycerol 3-phosphate-c0 + ACP-c0  (c 8)
   Genes: HLX50_10900

18. myristoyl-1-acylglycerol-3-phosphate O-acyltransferase
   H+-c0 + Myristoyl-CoA-c0 + 1-tetradecanoyl-sn-glycerol 3-phosphate-c0 → CoA-c0 + 1,2-ditetradecanoyl-sn-glycerol 3-phosphate-c0  (c 8)
   Genes: HLX50_00170

19. stearoyl-1-acylglycerol-3-phosphate O-acyltransferase
   H+-c0 + strcoa-c0 + 1-octadecanoyl-sn-glycerol 3-phosphate-c0 → CoA-c0 + 1,2-dioctadecanoyl-sn-glycerol 3-phosphate-c0  (c 8)
   Genes: HLX50_05020

20. glycerol-3-phosphate acyltransferase (C12:0)
   Glycerol-3-phosphate-c0 + Dodecanoyl-ACP-c0 → 1-dodecanoyl-sn-glycerol 3-phosphate-c0 + ACP-c0  (c 8)
   Genes: HLX50_21105 or HLX50_22315

21. glycerol-3-phosphate acyltransferase (C14:0)
   Glycerol-3-phosphate-c0 + Myristoyl-ACP-c0 → 1-tetradecanoyl-sn-glycerol 3-phosphate-c0 + ACP-c0  (c 8)
   Genes: HLX50_21105 or HLX50_22315

22. glycerol-3-phosphate acyltransferase (C18:0)
   Octadecanoyl-ACP-c0 + Glycerol-3-phosphate-c0 → 1-octadecanoyl-sn-glycerol 3-phosphate-c0 + ACP-c0  (c 8)

23. myristoyl-glycerol-3-phosphate O-acyltransferase
   Myristoyl-CoA-c0 + Glycerol-3-phosphate-c0 → CoA-c0 + 1-tetradecanoyl-sn-glycerol 3-phosphate-c0  (c 8)
   Genes: HLX50_03260 or HLX50_14990 or HLX50_20295 or HLX50_22670

24. acyl-CoA:sn-glycerol-3-phosphate 1-O-acyltransferase
   strcoa-c0 + Glycerol-3-phosphate-c0 → CoA-c0 + 1-octadecanoyl-sn-glycerol 3-phosphate-c0  (c 8)
   Genes: HLX50_03260 or HLX50_14990 or HLX50_20295 or HLX50_22670

25. isoheptadecanoyl-glycerol-3-phosphate O-acyltransferase
   Glycerol-3-phosphate-c0 + fa11coa-c0 → CoA-c0 + 1-isoheptadecanoyl-sn-glycerol 3-phosphate-c0  (c 8)
   Genes: HLX50_20060

26. isoheptadecanoyl-1-acylglycerol-3-phosphate O-acyltransferase
   fa11coa-c0 + 1-isoheptadecanoyl-sn-glycerol 3-phosphate-c0 → H+-c0 + CoA-c0 + 1,2-diisoheptadecanoyl-sn-glycerol 3-phosphate-c0  (c 8)

27. anteisoheptadecanoyl-glycerol-3-phosphate O-acyltransferase
   Glycerol-3-phosphate-c0 + fa12coa-c0 → CoA-c0 + 1-anteisoheptadecanoyl-sn-glycerol 3-phosphate-c0  (c 8)
   Genes: HLX50_20470

28. anteisoheptadecanoyl-1-acylglycerol-3-phosphate O-acyltransferase
   fa12coa-c0 + 1-anteisoheptadecanoyl-sn-glycerol 3-phosphate-c0 → H+-c0 + CoA-c0 + 1,2-dianteisoheptadecanoyl-sn-glycerol 3-phosphate-c0  (c 8)

29. isotetradecanoyl-glycerol-3-phosphate O-acyltransferase
   Glycerol-3-phosphate-c0 + fa1coa-c0 → CoA-c0 + 1-isotetradecanoyl-sn-glycerol 3-phosphate-c0  (c 8)
   Genes: HLX50_00170 or HLX50_05900 or HLX50_07305

30. isotetradecanoyl-1-acylglycerol-3-phosphate O-acyltransferase
   fa1coa-c0 + 1-isotetradecanoyl-sn-glycerol 3-phosphate-c0 → H+-c0 + CoA-c0 + 1,2-diisotetradecanoyl-sn-glycerol 3-phosphate-c0  (c 8)
   Genes: HLX50_20985

31. isopentadecanoyl-glycerol-3-phosphate O-acyltransferase
   Glycerol-3-phosphate-c0 + fa3coa-c0 → CoA-c0 + 1-isopentadecanoyl-sn-glycerol 3-phosphate-c0  (c 8)
   Genes: HLX50_00170 or HLX50_07305

32. isopentadecanoyl-1-acylglycerol-3-phosphate O-acyltransferase
   fa3coa-c0 + 1-isopentadecanoyl-sn-glycerol 3-phosphate-c0 → H+-c0 + CoA-c0 + 1,2-diisopentadecanoyl-sn-glycerol 3-phosphate-c0  (c 8)
   Genes: HLX50_22275

33. anteisopentadecanoyl-glycerol-3-phosphate O-acyltransferase
   Glycerol-3-phosphate-c0 + fa4coa-c0 → CoA-c0 + 1-anteisopentadecanoyl-sn-glycerol 3-phosphate-c0  (c 8)
   Genes: HLX50_07305

34. anteisopentadecanoyl-1-acylglycerol-3-phosphate O-acyltransferase
   fa4coa-c0 + 1-anteisopentadecanoyl-sn-glycerol 3-phosphate-c0 → H+-c0 + CoA-c0 + 1,2-dianteisopentadecanoyl-sn-glycerol 3-phosphate-c0  (c 8)

35. isohexadecanoyl-glycerol-3-phosphate O-acyltransferase
   Glycerol-3-phosphate-c0 + fa6coa-c0 → CoA-c0 + 1-isohexadecanoyl-sn-glycerol 3-phosphate-c0  (c 8)
   Genes: HLX50_22225 or HLX50_23180

36. isohexadecanoyl-1-acylglycerol-3-phosphate O-acyltransferase
   fa6coa-c0 + 1-isohexadecanoyl-sn-glycerol 3-phosphate-c0 → H+-c0 + CoA-c0 + 1,2-diisohexadecanoyl-sn-glycerol 3-phosphate-c0  (c 8)
   Genes: HLX50_10025 or HLX50_10990 or HLX50_11235 or HLX50_18875 or HLX50_19980 or HLX50_21705

37. Phospholipid:1,2-diacyl-sn-glycerol O-acyltransferase
   Phospholipid-c0 + 1,2-Diacyl-sn-glycerol-c0 → Triglyceride-c0 + Lysophospholipid-c0  (c 8)
   Genes: HLX50_12035

38. Phospholipid:1,2-diacyl-sn-glycerol O-acyltransferase
   Triglyceride-c0 + Lysophospholipid-c0 → Phospholipid-c0 + 1,2-Diacyl-sn-glycerol-c0  (c 8)
   Genes: HLX50_04975 or HLX50_10565 or HLX50_15330

Genes: HLX50_12035, HLX50_20085, HLX50_22525, HLX50_23170, HLX50_02385, HLX50_21220, HLX50_22605, HLX50_02375, HLX50_02380, HLX50_11315, HLX50_10550, HLX50_12115, HLX50_10900, HLX50_21105, HLX50_22315, HLX50_10455, HLX50_00170, HLX50_03260, HLX50_14990, HLX50_20295, HLX50_22670, HLX50_20060, HLX50_20470, HLX50_05900, HLX50_07305, HLX50_22225, HLX50_23180, HLX50_05020, HLX50_20985, HLX50_22275, HLX50_10025, HLX50_10990, HLX50_11235, HLX50_18875, HLX50_19980, HLX50_21705, HLX50_04975, HLX50_10565, HLX50_15330, HLX50_12195, HLX50_02890, HLX50_12750

Subsystem: diacylglycerol and triacylglycerol biosynthesis